Cysteine and methionine metabolism in an organism or community that the file does not name
Subsystem of Burkholderia_SEED_model (YongNie-PKU/GSMM-models), a genome-scale metabolic model of an organism or community that the file does not name. It holds 19 reactions and 34 genes.
The model file names no subsystems; reactions are grouped by the subsystem or pathway that their identifiers have in BiGG, VMH, KEGG or MetaCyc, so a group may be only a fragment of its pathway.

1. acetyl CoA L serine O acetyltransferase (rxn00423_c0), EC 2.3.1.30
   Acetyl-CoA + L-Serine => CoA + O-Acetyl-L-serine  (cytosol_0)
   Genes: ABE36046.1 or ABE34409.1 or ABE31334.1 or ABE35335.1 or ABE33739.1

2. O3 acetyl L serine hydrogen sulfide 2 amino 2 carboxyethyltransferase (rxn00649_c0), EC 2.5.1.47, 2.5.1.65
   H2S + O-Acetyl-L-serine => Acetate + L-Cysteine  (cytosol_0)
   Genes: ABE36165.1 or ABE31957.1

3. L Cysteine hydrogen sulfide lyase deaminating pyruvate forming (rxn00566_c0), EC 4.1.99.1, 4.4.1.1, 4.4.1.28
   H2O + L-Cysteine => NH3 + Pyruvate + H+ + H2S  (cytosol_0)
   Genes: ABE36997.1 or ABE30637.1

4. 3-Mercaptopyruvate:cyanide sulfurtransferase (rxn02229_c0), EC 2.8.1.2
   Sulfite + Mercaptopyruvate <=> Pyruvate + H2S2O3  (cytosol_0)
   Genes: ABE28734.1

5. 3-sulfolactate bisulfite-lyase (rxn07449_c0), EC 4.4.1.24
   3-Sulfolactate <=> Pyruvate + Sulfite  (cytosol_0)
   Genes: ABE28981.1 or ABE31555.1

6. O acetyl L homoserine acetate lyase L homocysteine forming (rxn06078_c0)
   H2S2O3 + O-Acetyl-L-homoserine + trdrd => Acetate + H+ + Sulfite + Homocysteine + trdox  (cytosol_0)
   Genes: ABE31596.1 or ABE33122.1

7. 5 Methyltetrahydropteroyltri L glutamate L homocysteine S methyltransferase (rxn03052_c0), EC 2.1.1.14
   Homocysteine + 5-Methyltetrahydropteroyltri-L-glutamate <=> L-Methionine + Tetrahydropteroyltri-L-glutamate  (cytosol_0)
   Genes: ABE34706.1

8. ATP L methionine S adenosyltransferase (rxn00126_c0), EC 2.5.1.6
   H2O + ATP + L-Methionine => Phosphate + PPi + S-Adenosyl-L-methionine + H+  (cytosol_0)
   Genes: ABE28629.1

9. 2-keto-4-methylthiobutyrate transamination (rxn05108_c0), EC 2.6.1.5, 2.6.1.57
   L-Glutamate + 4-methylthio 2-oxobutyrate <=> 2-Oxoglutarate + L-Methionine  (cytosol_0)
   Genes: ABE29798.1 or ABE28566.1

10. S-Adenosyl-L-homocysteine hydrolase (rxn00141_c0), EC 3.3.1.1
   H2O + S-Adenosyl-homocysteine <=> Homocysteine + Adenosine  (cytosol_0)
   Genes: ABE32753.1 or (ABE34593.1 or ABE34591.1 or ABE36183.1)

11. 5-Methyltetrahydrofolate:L-homocysteine S-methyltransferase (rxn00693_c0), EC 2.1.1.13
   5-Methyltetrahydrofolate + Homocysteine => L-Methionine + Tetrahydrofolate  (cytosol_0)
   Genes: unknown gene

12. O4 succinyl L homoserine hydrogen sulfide S 3 amino 3 carboxypropyltransferase (rxn05957_c0), EC 2.5.1.-, 2.5.1.48
   H2S + O-Succinyl-L-homoserine => Succinate + Homocysteine  (cytosol_0)
   Genes: ABE31596.1 or ABE33122.1

13. O acetyl L homoserine hydrogen sulfide S 3 amino 3 carboxypropyltransferase (rxn00952_c0), EC 2.5.1.49, 4.2.99.10
   H2S + O-Acetyl-L-homoserine => Acetate + Homocysteine  (cytosol_0)
   Genes: ABE31596.1 or ABE33122.1

14. S-Adenosyl-L-homocysteine homocysteinylribohydrolase (rxn00143_c0), EC 3.2.2.9
   H2O + S-Adenosyl-homocysteine <=> Adenine + S-Ribosylhomocysteine  (cytosol_0)
   Genes: ABE31615.1 and ABE31615.1

15. Methylthioadenosine methylthioribohydrolase (rxn01021_c0), EC 3.2.2.16, 3.2.2.9
   H2O + 5-Methylthioadenosine <=> Adenine + 5-Methylthio-D-ribose  (cytosol_0)
   Genes: ABE31615.1 and ABE31615.1

16. Acetyl-CoA:L-homoserine O-acetyltransferase (rxn01303_c0), EC 2.3.1.31
   Acetyl-CoA + L-Homoserine => CoA + O-Acetyl-L-homoserine  (cytosol_0)
   Genes: (ABE35352.1 or ABE28612.1) or ABE32437.1

17. 3-Mercaptolactate:NAD+ oxidoreductase (rxn02228_c0), EC 1.1.1.27
   NAD + 3-Mercaptolactate <=> NADH + H+ + Mercaptopyruvate  (cytosol_0)
   Genes: ABE30542.1 or ABE36152.1 or ABE35802.1 or ABE29617.1 or ABE35828.1

18. S-Adenosylmethioninamine:putrescine 3-aminopropyltransferase (rxn01406_c0), EC 2.5.1.16
   Putrescine + S-Adenosylmethioninamine => H+ + 5-Methylthioadenosine + Spermidine  (cytosol_0)
   Genes: ABE32369.1 or ABE36105.1

19. Succinyl-CoA:L-homoserine O-succinyltransferase (rxn01304_c0), EC 2.3.1.46
   Succinyl-CoA + L-Homoserine => CoA + O-Succinyl-L-homoserine  (cytosol_0)
   Genes: ABE34138.1

Genes: ABE36046.1, ABE34409.1, ABE31334.1, ABE35335.1, ABE33739.1, ABE31615.1, ABE36165.1, ABE31957.1, ABE31596.1, ABE33122.1, ABE34706.1, ABE36997.1, ABE30637.1, ABE28629.1, ABE28734.1, ABE35352.1, ABE28612.1, ABE32437.1, ABE30542.1, ABE36152.1, ABE35802.1, ABE29617.1, ABE35828.1, ABE28981.1, ABE31555.1, ABE29798.1, ABE28566.1, ABE32369.1, ABE36105.1, ABE32753.1, ABE34593.1, ABE34591.1, ABE36183.1, ABE34138.1